EMBL GEMs Halomonas campaniensis LS21: Glycolysis / Gluconeogenesis
Organism: Halomonas campaniensis LS21
14 reactions and 24 genes.
The model file names no subsystems; reactions are grouped by the subsystem or pathway that their identifiers have in BiGG, VMH, KEGG or MetaCyc, so a group may be only a fragment of its pathway.

1. Alcohol dehydrogenase (ethanol, NADP), EC 1.1.1.1, 1.1.1.184, 1.1.1.2
   Ethanol + NADP+ <=> Acetaldehyde + H+ + NADPH  (cytosol)
   Genes: WP_009724036.1 or WP_038477217.1 or WP_038482169.1

2. Enolase, EC 4.2.1.11
   D-Glycerate 2-phosphate <=> H2O + Phosphoenolpyruvate  (cytosol)
   Genes: WP_038481651.1

3. Pyruvate kinase, EC 2.7.1.40
   ADP + H+ + Phosphoenolpyruvate => ATP + Pyruvate  (cytosol)
   Genes: WP_038477876.1 or WP_038483243.1 or WP_038485274.1

4. Pyruvate dehydrogenase, EC 2.3.1.12
   CoA + NAD+ + Pyruvate => Acetyl-CoA + CO2 + NADH  (cytosol)
   Genes: (WP_038481252.1 and WP_038483202.1 and WP_038483205.1) or (WP_038482418.1 and WP_038483202.1 and WP_038483205.1)

5. Pyruvate-ferredoxin oxidoreductase, EC 1.2.7.1, 1.2.7.11
   CoA + Pyruvate + 2 Oxidized ferredoxin => Acetyl-CoA + CO2 + H+ + 2 Reduced ferredoxin  (cytosol)

6. Phosphoenolpyruvate synthase, EC 2.7.9.2
   ATP + H2O + Pyruvate => AMP + 2 H+ + Phosphoenolpyruvate + Phosphate  (cytosol)
   Genes: WP_038483803.1

7. Fructose-bisphosphate aldolase, EC 4.1.2.13
   D-Fructose 1,6-bisphosphate <=> Dihydroxyacetone phosphate + Glyceraldehyde 3-phosphate  (cytosol)
   Genes: WP_038480053.1

8. Triose-phosphate isomerase, EC 5.3.1.1
   Dihydroxyacetone phosphate <=> Glyceraldehyde 3-phosphate  (cytosol)
   Genes: WP_038480706.1

9. Glyceraldehyde-3-phosphate dehydrogenase, EC 1.2.1.59
   Glyceraldehyde 3-phosphate + NAD+ + Phosphate <=> 3-Phospho-D-glyceroyl phosphate + H+ + NADH  (cytosol)
   Genes: WP_038482959.1 or WP_038483246.1 or WP_038483633.1

10. Glyceraldehyde-3-phosphate dehydrogenase (NAD(P)+) (phosphorylating), EC 1.2.1.59
   3-Phospho-D-glyceroyl phosphate + H+ + NADPH => Glyceraldehyde 3-phosphate + NADP+ + Phosphate  (cytosol)
   Genes: WP_038482959.1

11. Phosphoglycerate kinase, EC 2.7.2.3
   3-Phospho-D-glycerate + ATP <=> 3-Phospho-D-glyceroyl phosphate + ADP  (cytosol)
   Genes: WP_038480706.1 or WP_038486449.1

12. Hexokinase (D-glucose:ATP), EC 2.7.1.2
   ATP + D-Glucose => ADP + D-Glucose 6-phosphate + H+  (cytosol)
   Genes: WP_038483325.1

13. Glucose-6-phosphate isomerase, EC 5.3.1.9
   D-Glucose 6-phosphate <=> D-Fructose 6-phosphate  (cytosol)
   Genes: WP_038483223.1 or WP_038485689.1

14. Phosphoglycerate mutase, EC 5.4.2.12
   D-Glycerate 2-phosphate <=> 3-Phospho-D-glycerate  (cytosol)
   Genes: WP_038479450.1 or WP_038480007.1 or WP_038483699.1